One subsystem of AGORA2 Clostridioides difficile 050 P50 2011, a genome-scale metabolic model of Clostridioides difficile 050 P50 2011, version 2.01: 5 reactions and 4 genes.

1. 4-Carboxy-2-hydroxymuconate semialdehyde Hydrolase
   4-Carboxy-2-hydroxymuconate semialdehyde + H2O <-> 4-Carboxy-2-oxo-4-pentenoate + Formate + H+  (cytosol)
   Genes: HMPREF1123_RS06065

2. 4-hydroxy-3-polyprenylbenzoate carboxy-lyase
   2-Polyprenylphenol + CO2 <-> 4-Hydroxy-3-polyprenylbenzoate + H+  (cytosol)
   Genes: WP_003431030.1

3. muconate cycloisomerase, EC 5.5.1.1
   cis,cis-Muconate + H+ <-> mucolactone  (cytosol)
   Genes: HMPREF1123_RS03945
   MetaNetX MNXR3656

4. 4-Oxalocrotonate decarboxylase
   H2O + H+ + 4-Oxalocrotonate <-> 4-Hydroxy-2-oxopentanoate + CO2  (cytosol)
   Genes: WP_003431030.1

5. 3-oxoadipate enol-lactone hydrolase, EC 3.1.1.24
   5-Oxo-4,5-dihydrofuran-2-acetate + H2O -> 3-Oxoadipate + H+  (cytosol)
   Genes: HMPREF1123_RS17155
   MetaNetX MNXR4008

Genes: HMPREF1123_RS06065, WP_003431030.1, HMPREF1123_RS03945, HMPREF1123_RS17155

Subsystem: Benzoate degradation